Cardiolipin Biosynthesis CL(14:1(9Z)/18:0/18:1(11Z)/20:1(11Z)) (SMP0097403, PW098426)

Organism: Drosophila melanogaster
Category: Metabolic

Description:
Cardiolipin (CL) is an important component of the inner mitochondrial membrane where it constitutes about 20% of the total lipid composition. It is essential for the optimal function of numerous enzymes that are involved in mitochondrial energy metabolism (Wikipedia). Cardiolipin biosynthesis occurs mainly in the mitochondria, but there also exists an alternative synthesis route for CDP-diacylglycerol that takes place in the endoplasmic reticulum. This second route may supplement this pathway. All membrane-localized enzymes are coloured dark green in the image. First, dihydroxyacetone phosphate (or glycerone phosphate) from glycolysis is used by the cytosolic enzyme glycerol-3-phosphate dehydrogenase [NAD(+)] to synthesize sn-glycerol 3-phosphate. Second, the mitochondrial outer membrane enzyme glycerol-3-phosphate acyltransferase esterifies an acyl-group to the sn-1 position of sn-glycerol 3-phosphate to form 1-acyl-sn-glycerol 3-phosphate (lysophosphatidic acid or LPA). Third, the enzyme 1-acyl-sn-glycerol-3-phosphate acyltransferase converts LPA into phosphatidic acid (PA or 1,2-diacyl-sn-glycerol 3-phosphate) by esterifying an acyl-group to the sn-2 position of the glycerol backbone. PA is then transferred to the inner mitochondrial membrane to continue cardiolipin synthesis. Fourth, magnesium-dependent phosphatidate cytidylyltransferase catalyzes the conversion of PA into CDP-diacylglycerol. Fifth, CDP-diacylglycerol--glycerol-3-phosphate 3-phosphatidyltransferase synthesizes phosphatidylglycerophosphate (PGP). Sixth, phosphatidylglycerophosphatase and protein-tyrosine phosphatase dephosphorylates PGP to form phosphatidylglycerol (PG). Last, cardiolipin synthase catalyzes the synthesis of cardiolipin by transferring a phosphatidyl group from a second CDP-diacylglycerol to PG. It requires a divalent metal cation cofactor.

Steps:
1. NADH + Dihydroxyacetone phosphate + Hydrogen Ion => NAD + Glycerol 3-phosphate; catalysed by Glycerol-3-phosphate dehydrogenase [NAD(+)], cytoplasmic (Gpdh)
2. Myristoleoyl-CoA + Glycerol 3-phosphate => Coenzyme A + LPA(14:1(9Z)/0:0); catalysed by BcDNA.GH07066 (mino)
3. Stearoyl-CoA + LPA(14:1(9Z)/0:0) => Coenzyme A + PA(14:1(9Z)/18:0); catalysed by 1-acyl-sn-glycerol-3-phosphate acyltransferase (Agpat1)
4. Transport: PA(14:1(9Z)/18:0) [Mitochondrial Outer Membrane] => PA(14:1(9Z)/18:0) [Mitochondrial Inner Membrane]
5. Cytidine triphosphate + PA(14:1(9Z)/18:0) => CDP-DG(14:1(9Z)/18:0) + Pyrophosphate; catalysed by Phosphatidate cytidylyltransferase (CdsA-RA); EC 2.7.7.41
6. CDP-DG(14:1(9Z)/18:0) + Glycerol 3-phosphate => Cytidine monophosphate + PGP(14:1(9Z)/18:0); catalysed by CDP-diacylglycerol--glycerol-3-phosphate 3-phosphatidyltransferase (PL D); EC 2.7.8.5
7. PGP(14:1(9Z)/18:0) + Water => PG(14:1(9Z)/18:0) + Phosphate; catalysed by Phosphatidylglycerophosphatase and protein-tyrosine phosphatase 1 (PTPMT1)
8. PG(14:1(9Z)/18:0) + CDP-DG(18:1(11Z)/20:1(11Z)) => Cytidine monophosphate + CL(14:1(9Z)/18:0/18:1(11Z)/20:1(11Z)); catalysed by Probable cardiolipin synthase (CMP-forming) (CLS)

Linked pathways:
Glycolysis via Dihydroxyacetone phosphate

Proteins:
Phosphatidate cytidylyltransferase (CdsA-RA, B6IDT4); BcDNA.GH07066 (mino, Q9Y137); 1-acyl-sn-glycerol-3-phosphate acyltransferase (Agpat1, Q9VYJ4); Glycerol-3-phosphate dehydrogenase [NAD(+)], cytoplasmic (Gpdh, Q9VML0); CDP-diacylglycerol--glycerol-3-phosphate 3-phosphatidyltransferase (PL D, Q9VE36); Phosphatidylglycerophosphatase and protein-tyrosine phosphatase 1 (PTPMT1, Q9VCI6); Probable cardiolipin synthase (CMP-forming) (CLS, Q9VBN4)

Metabolites:
CDP-DG(14:1(9Z)/18:0); CDP-DG(18:1(11Z)/20:1(11Z)); CL(14:1(9Z)/18:0/18:1(11Z)/20:1(11Z)); Coenzyme A; Cytidine monophosphate; Cytidine triphosphate; Dihydroxyacetone phosphate; Glycerol 3-phosphate; Hydrogen Ion; LPA(14:1(9Z)/0:0); Myristoleoyl-CoA; NAD; NADH; PA(14:1(9Z)/18:0); PG(14:1(9Z)/18:0); PGP(14:1(9Z)/18:0); Phosphate; Pyrophosphate; Stearoyl-CoA; Water